AGORA2 Escherichia coli P0298942 12: Tyrosine metabolism
Organism: Escherichia coli P0298942 12
16 reactions and 16 genes.

1. 3-Hydroxyphenylacetate,NADH:oxygen oxidoreductase (3-hydroxylating) (3HPHACOX), EC 1.14.13.3
   3-Hydroxyphenylacetate + H+ + NADH + O2 → (3,4-dihydroxyphenyl)acetate + H2O + NAD+  (cytosol)
   Genes: ECP029894212_RS01710

2. 3,4-dihydroxyphenylacetate 2,3-dioxygenase (DHPDO), EC 1.13.11.15
   (3,4-dihydroxyphenyl)acetate + O2 → 5-Carboxymethyl-2-hydroxymuconate semialdehyde + H+  (cytosol)
   Genes: ECP029894212_RS01680

3. 4 carboxy 2 hydroxymuconate 6 semialdehyde dehydrogenase (4C2HM6SADH), EC 1.1.1.312
   5-Carboxymethyl-2-hydroxymuconate semialdehyde + H2O + NAD+ → 5-Carboxymethyl-2-hydroxymuconate + 2 H+ + NADH  (cytosol)
   Genes: ECP029894212_RS01675

4. 5 carboxymethyl 2 hydroxymuconate delta isomerase (5CM2HMUDI), EC 5.3.3.10
   5-Carboxymethyl-2-hydroxymuconate ⇌ 5-Carboxy-2-oxohept-3-enedioate  (cytosol)
   Genes: ECP029894212_RS01685

5. 5 carboxy 2 oxohept 3 enedioate decarboxylation (5C2O3EDDC), EC 4.1.1.68
   5-Carboxy-2-oxohept-3-enedioate + H+ → 2-Hydroxyhepta-2-4-dienedioate + CO2  (cytosol)
   Genes: ECP029894212_RS01670

6. 2-hydroxyhepta-2,4-diene-1,7-dioate isomerase (HHDDI), EC 4.1.1.68
   2-Hydroxyhepta-2-4-dienedioate ⇌ 2-Oxohept-3-ene-1,7-dioate  (cytosol)
   Genes: ECP029894212_RS01670

7. 2-oxo-hept-3-ene-1,7-dioate hydratase (OHEDH), EC 4.2.1.-
   2-Oxohept-3-ene-1,7-dioate + H2O → 2,4-Dihydroxyhept-2-enedioate  (cytosol)
   Genes: ECP029894212_RS01690

8. 2,4-dihydroxyhept-2-ene-1,7-dioic acid aldolase (DHEDAA), EC 4.1.2.52
   2,4-Dihydroxyhept-2-enedioate → Pyruvate + Succinic semialdehyde  (cytosol)
   Genes: ECP029894212_RS01695

9. 4-hydroxyphenylacetate,nadh[c]:oxygen oxidoreductase (3-hydroxylating) (4HP34DHPD), EC 1.14.13.3
   4-hydroxyphenylacetate + H+ + NADH + O2 → (3,4-dihydroxyphenyl)acetate + H2O + NAD+  (cytosol)
   Genes: ECP029894212_RS01710

10. Arogenate dehydrogenase (NAD+) (L_AROND), EC 1.3.1.43
   L-Arogenate + NAD+ ⇌ CO2 + NADH + L-tyrosine  (cytosol)
   Genes: 1116149.3.2738_10_23.peg

11. 2-iminoacetate synthase (2IMZS)
   S-Adenosyl-L-methionine + NADPH + L-tyrosine ⇌ 5-Deoxyadenosine + H+ + Iminoglycine + L-methionine + NADP+ + p-Cresol  (cytosol)
   Genes: 1116149.3.4286.peg

12. Tyrosine Transaminase (TYRTA), EC 2.6.1.1, 2.6.1.5, 2.6.1.57, 2.6.1.9
   2-Oxoglutarate + L-tyrosine ⇌ 3-(4-hydroxyphenyl)pyruvate + L-glutamate  (cytosol)
   Genes: 1116149.3.2147_20.peg or 1116149.3.4361_16.peg or 1116149.3.4748_21.peg or 1116149.3.978_21.peg

13. 4-Hydroxyphenylpyruvate:Oxygen Oxidoreductase (34HPPOR), EC 1.13.11.27
   3-(4-hydroxyphenyl)pyruvate + O2 → CO2 + homogentisate  (cytosol)
   Genes: ECP029894212_RS02600

14. prephenate dehydrogenase (PPND), EC 1.3.1.12
   NAD+ + Prephenate → 3-(4-hydroxyphenyl)pyruvate + CO2 + NADH  (cytosol)
   Genes: 1116149.3.2738_10_23.peg

15. PrephenateNADP+ oxidoreductase(decarboxylating) (PPND2), EC 1.3.1.13
   NADP+ + Prephenate → 3-(4-hydroxyphenyl)pyruvate + CO2 + NADPH  (cytosol)
   Genes: ECP029894212_RS10965

16. Tyramine:Oxygen Oxidoreductase (Deaminating) (Flavin-Containing) (Cytosol) (TYROXDAc), EC 1.4.3.21, 1.4.3.4, 1.4.9.2, 1.4.99.4
   H2O + O2 + Tyramine → (4-hydroxyphenyl)acetaldehyde + Hydrogen peroxide + Ammonium  (cytosol)
   Genes: ECP029894212_RS16720